One subsystem of Sphingomonas_sp_MAG_02_testmultiplegenomes (TheMEMOLab/SalmonMicrobialGenomeAtlas_SMGA), a genome-scale metabolic model of an organism or community that the file does not name: 6 reactions and 6 genes.

reaction | equation | compartment | EC | gene rule | PMID
Coproporphyrinogen Oxidase (O2 Required) | Coproporphyrinogen III + 2 proton + O2 -> 2 Carbon dioxide + 2 Water + Protoporphyrinogen IX | cytosol | 1.3.3.3 | Sphingomonas_sp._MAG_02__testmultiplegenomes.RAST.CDS.2196 | -
Ferrochelatase, Cytosol | Fe2+ + Protoporphyrin -> 2 proton + Protoheme | cytosol | - | Sphingomonas_sp._MAG_02__testmultiplegenomes.RAST.CDS.1569 | -
precorrin-3A,NADH:oxygen oxidoreductase (20-hydroxylating) | 2 proton + Nicotinamide adenine dinucleotide - reduced + O2 + Precorrin 3 A -> Water + Nicotinamide adenine dinucleotide + Precorrin 3B | cytosol | - | Sphingomonas_sp._MAG_02__testmultiplegenomes.RAST.CDS.1253 | -
Porphobilinogen Synthase | 2 5-Amino-4-oxopentanoate -> 2 Water + proton + Porphobilinogen | cytosol | 4.2.1.24 | Sphingomonas_sp._MAG_02__testmultiplegenomes.RAST.CDS.2536 | -
Hydroxymethylbilane Synthase | Water + 4 Porphobilinogen -> Hydroxymethylbilane + 4 Ammonium | cytosol | 2.5.1.61, 4.3.1.8 | Sphingomonas_sp._MAG_02__testmultiplegenomes.RAST.CDS.1418 | -
Uroporphyrinogen-Iii Synthase | Hydroxymethylbilane -> Water + Uroporphyrinogen III | cytosol | 4.2.1.75 | Sphingomonas_sp._MAG_02__testmultiplegenomes.RAST.CDS.1417 | -

Genes: Sphingomonas_sp._MAG_02__testmultiplegenomes.RAST.CDS.2196, Sphingomonas_sp._MAG_02__testmultiplegenomes.RAST.CDS.1569, Sphingomonas_sp._MAG_02__testmultiplegenomes.RAST.CDS.1418, Sphingomonas_sp._MAG_02__testmultiplegenomes.RAST.CDS.1253, Sphingomonas_sp._MAG_02__testmultiplegenomes.RAST.CDS.2536, Sphingomonas_sp._MAG_02__testmultiplegenomes.RAST.CDS.1417

Subsystem: Heme synthesis